One subsystem of Gut microbiome atlas model msp_0093, a genome-scale metabolic model of [Clostridium] sp. CAG:62 (metagenomic species pangenome msp_0093): 9 reactions.
The model file names no subsystems; reactions are grouped by the subsystem or pathway that their identifiers have in BiGG, VMH, KEGG or MetaCyc, so a group may be only a fragment of its pathway.

- NADPH + O2 + H+ + 4-Hydroxybenzoate => H2O + NADP + Protocatechuate in the cytosol. 4-hydroxybenzoate,NADH:oxygen oxidoreductase (3-hydroxylating) (EC 1.14.13.2, 1.14.13.33), no gene assigned.
- O2 + Protocatechuate => 2 H+ + 3-Carboxy-cis,cis-muconate in the cytosol. Protocatechuate:oxygen 3,4-oxidoreductase (decyclizing) (EC 1.13.11.3), no gene assigned.
- 4-Carboxymuconolactone <=> H+ + 3-Carboxy-cis,cis-muconate in the cytosol. 2-Carboxy-2,5-dihydro-5-oxofuran-2-acetate lyase (decyclizing) (EC 5.5.1.2), no gene assigned.
- NADPH + H+ + Acetoacetyl-CoA => NADP + (S)-3-Hydroxybutyryl-CoA in the cytosol. (S)-3-Hydroxybutanoyl-CoA:NADP+ oxidoreductase (EC 1.1.1.157), no gene assigned.
- H2O + 2-Hydroxymuconic semialdehyde => Formate + H+ + Oxopent-4-enoate in the cytosol. 2-hydroxymuconic semi-aldehyde (EC 3.7.1.9), no gene assigned.
- H+ + 4-Carboxymuconolactone <=> CO2 + 3-oxoadipate-enol-lactone in the cytosol. 4-Carboxymuconolactone carboxy-lyase (EC 4.1.1.44), no gene assigned.
- H2O + 3-oxoadipate-enol-lactone => H+ + 3-Oxoadipate in the cytosol. 4-Carboxymethylbut-3-en-4-olide enol-lactonohydrolase (EC 3.1.1.24), no gene assigned.
- Succinyl-CoA + 3-Oxoadipate <=> Succinate + 3-Oxoadipyl-CoA in the cytosol. Succinyl-CoA:3-oxoadipate CoA-transferase (EC 2.8.3.6), no gene assigned.
- NADH + H+ + 2-Oxocyclohexane-1-carbonyl-CoA => NAD + 2-Hydroxycyclohexane-1-carboxyl-CoA in the cytosol. rxn03864 (EC 1.1.1.-), no gene assigned.

Subsystem: Benzoate degradation